C5-Branched dibasic acid metabolism - Pandoraea pnomenusa 3kgm
KEGG pathway ppk00660
Organism: Pandoraea pnomenusa 3kgm (Prokaryotes > Bacteria > Betaproteobacteria > Pandoraea)
Projected from a reference pathway through KEGG orthologs, so not all of it need apply to this organism.
Class: Metabolism > Carbohydrate metabolism

## Isoleucine biosynthesis, pyruvate => 2-oxobutanoate (module M00535, partly present)
(1) Pyruvate => (R)-2-Methylmalate. Reaction R07399. No gene is listed for this step.
(2) (R)-2-Methylmalate <=> 2-Methylmaleate. (R)-2-Methylmalate <=> 2-Methylmaleate + H2O (R03896, EC 4.2.1.35). Catalysed by 3-isopropylmalate/(R)-2-methylmalate dehydratase large subunit: U875_07015, U875_07850, U875_14885; 3-isopropylmalate/(R)-2-methylmalate dehydratase small subunit: U875_07855, U875_14875.
(3) 2-Methylmaleate <=> D-erythro-3-Methylmalate. 2-Methylmaleate + H2O <=> D-erythro-3-Methylmalate (R03898, EC 4.2.1.35). Catalysed by 3-isopropylmalate/(R)-2-methylmalate dehydratase large subunit: U875_07015, U875_07850, U875_14885; 3-isopropylmalate/(R)-2-methylmalate dehydratase small subunit: U875_07855, U875_14875.
(4) D-erythro-3-Methylmalate <=> 2-Oxobutanoate. 2-Oxobutanoate + CO2 + NADH + H+ <=> D-erythro-3-Methylmalate + NAD+ (R00994, EC 1.1.1.85). Catalysed by 3-isopropylmalate dehydrogenase: U875_14870.

## Further reactions
* Pyruvate => Parapyruvate. Parapyruvate <=> 2 Pyruvate (R00008, EC 4.1.3.17). Catalysed by 4-hydroxy-4-methyl-2-oxoglutarate aldolase: U875_22415.
* Pyruvate => (S)-2-Acetolactate. (S)-2-Acetolactate + CO2 <=> 2 Pyruvate (R00226, EC 2.2.1.6). Catalysed by acetolactate synthase I/II/III large subunit: U875_08985, U875_10640, U875_18040; acetolactate synthase I/III small subunit: U875_08990.
* Itaconate <=> Itaconyl-CoA. ATP + Itaconate + CoA <=> ADP + Orthophosphate + Itaconyl-CoA (R02404, EC 6.2.1.5). Catalysed by succinyl-CoA synthetase alpha subunit: U875_02710; succinyl-CoA synthetase beta subunit: sucC (U875_02705).
* Itaconyl-CoA <=> Itaconate. Succinyl-CoA + Itaconate <=> Succinate + Itaconyl-CoA (R02407, EC 2.8.3.-). Catalysed by itaconate CoA-transferase: U875_11355.
* (3S)-Citramalyl-CoA <=> Itaconyl-CoA. (3S)-Citramalyl-CoA <=> Itaconyl-CoA + H2O (R02491, EC 4.2.1.56). Catalysed by itaconyl-CoA hydratase: U875_11925.
* (S)-2-Methylmalate <=> (3S)-Citramalyl-CoA. Succinyl-CoA + (S)-2-Methylmalate <=> Succinate + (3S)-Citramalyl-CoA (R03154, EC 2.8.3.22). Catalysed by itaconate CoA-transferase: U875_11355.
